Pathway: Glycine, serine and threonine metabolism - Allobosea sp. NBC_00550
KEGG pathway bow00260
Organism: Allobosea sp. NBC_00550 (Prokaryotes > Bacteria > Alphaproteobacteria > Allobosea)
Genes are placed on KEGG's reference pathway by orthology. The organism may not use every step.
Only part of this genome's gene assignments is listed here.
Class: Metabolism > Amino acid metabolism

## Serine biosynthesis, glycerate-3P => serine (module M00020, complete in this genome)
Step 1: 3-Phospho-D-glycerate <=> 3-Phosphonooxypyruvate. 3-Phospho-D-glycerate + NAD+ <=> 3-Phosphonooxypyruvate + NADH + H+ (R01513, EC 1.1.1.95). Catalysed by D-3-phosphoglycerate dehydrogenase / 2-oxoglutarate reductase: serA (NWE53_14215), serA (NWE53_17440).
Step 2: 3-Phosphonooxypyruvate <=> O-Phospho-L-serine. O-Phospho-L-serine + 2-Oxoglutarate <=> 3-Phosphonooxypyruvate + L-Glutamate (R04173, EC 2.6.1.52). Catalysed by phosphoserine aminotransferase: NWE53_14210.
Step 3: O-Phospho-L-serine => L-Serine. O-Phospho-L-serine + H2O <=> L-Serine + Orthophosphate (R00582, EC 3.1.3.3). Catalysed by phosphoserine phosphatase: serB (NWE53_09705).

## Glycine cleavage system (module M00621, partly present)
Step 1: Glycine + Lipoylprotein <=> [Protein]-S8-aminomethyldihydrolipoyllysine + CO2 (R03425, EC 1.4.4.2). Catalysed by glycine cleavage system P protein (glycine dehydrogenase) subunit 1: gcvPA (NWE53_26260).
Step 2: [Protein]-S8-aminomethyldihydrolipoyllysine + Tetrahydrofolate <=> Dihydrolipoylprotein + 5,10-Methylenetetrahydrofolate + Ammonia (R04125, EC 2.1.2.10). Catalysed by glycine cleavage system T protein (aminomethyltransferase): gcvT (NWE53_26250).
Step 3: Dihydrolipoylprotein => Lipoylprotein. Dihydrolipoylprotein + NAD+ <=> Lipoylprotein + NADH + H+ (R03815, EC 1.8.1.4). Catalysed by dihydrolipoyl dehydrogenase: lpdA (NWE53_05970), lpdA (NWE53_14010), lpdA (NWE53_23030).
Step 4: From the substrate of step 2: Glycine + Tetrahydrofolate => Ammonia + 5,10-Methylenetetrahydrofolate. Glycine + Tetrahydrofolate + NAD+ <=> 5,10-Methylenetetrahydrofolate + Ammonia + CO2 + NADH + H+ (R01221, EC 1.4.1.27). Catalysed by glycine cleavage system P protein (glycine dehydrogenase) subunit 1: gcvPA; dihydrolipoyl dehydrogenase: lpdA; glycine cleavage system T protein (aminomethyltransferase): gcvT; glycine cleavage system H protein: gcvH (NWE53_26255).

## Further reactions
  L-Homoserine => O-Phospho-L-homoserine. ATP + L-Homoserine <=> ADP + O-Phospho-L-homoserine (R01771, EC 2.7.1.39). Catalysed by homoserine kinase type II: NWE53_26135.
  O-Phospho-L-homoserine => L-Threonine. O-Phospho-L-homoserine + H2O <=> L-Threonine + Orthophosphate (R01466, EC 4.2.3.1). Catalysed by threonine synthase: thrC (NWE53_26195).
  Sarcosine => Glycine. Sarcosine + H2O + Oxygen <=> Glycine + Formaldehyde + Hydrogen peroxide (R00610, EC 1.5.3.1). Catalysed by sarcosine oxidase: solA (NWE53_01350), solA (NWE53_04400).
  L-Serine => Pyruvate. L-Serine <=> Pyruvate + Ammonia (R00220, EC 4.3.1.19). Catalysed by threonine dehydratase: NWE53_02465, NWE53_22375.
  Aminoacetone => Methylglyoxal. Aminoacetone + H2O + Oxygen <=> Methylglyoxal + Ammonia + Hydrogen peroxide (R02529, EC 1.4.3.4). Catalysed by monoamine oxidase: NWE53_08865.
  Glycine <=> Glyoxylate. Glycine + 2-Oxoglutarate <=> Glyoxylate + L-Glutamate (R00372, EC 2.6.1.44). Catalysed by alanine-glyoxylate transaminase / serine-glyoxylate transaminase / serine-pyruvate transaminase: NWE53_03355.
  Glycine => 5-Aminolevulinate. Succinyl-CoA + Glycine <=> 5-Aminolevulinate + CoA + CO2 (R00830, EC 2.3.1.37). Catalysed by 5-aminolevulinate synthase: hemA (NWE53_19275).
  L-Threonine => 2-Oxobutanoate. L-Threonine <=> 2-Oxobutanoate + Ammonia (R00996, EC 4.3.1.19). Catalysed by threonine dehydratase: NWE53_02465, NWE53_22375.
  L-Serine <=> Hydroxypyruvate. L-Serine + Pyruvate <=> Hydroxypyruvate + L-Alanine (R00585, EC 2.6.1.51). Catalysed by alanine-glyoxylate transaminase / serine-glyoxylate transaminase / serine-pyruvate transaminase: NWE53_03355.
  L-Serine <=> Glycine. L-Serine + Glyoxylate <=> Hydroxypyruvate + Glycine (R00588, EC 2.6.1.45). Catalysed by alanine-glyoxylate transaminase / serine-glyoxylate transaminase / serine-pyruvate transaminase: NWE53_03355.
  L-Serine <=> D-Serine (R00589, EC 5.1.1.10). Catalysed by amino-acid racemase: NWE53_09685.
  L-Serine => L-Tryptophan. L-Serine + Indoleglycerol phosphate <=> L-Tryptophan + D-Glyceraldehyde 3-phosphate + H2O (R02722, EC 4.2.1.20). Catalysed by tryptophan synthase alpha chain: trpA (NWE53_20900).
  D-Glycerate <=> Hydroxypyruvate. D-Glycerate + NAD+ <=> Hydroxypyruvate + NADH + H+ (R01388, EC 1.1.1.81). Catalysed by glyoxylate/hydroxypyruvate reductase: NWE53_12100, NWE53_19995.
  D-Glycerate <=> Hydroxypyruvate. D-Glycerate + NADP+ <=> Hydroxypyruvate + NADPH + H+ (R01392, EC 1.1.1.79, 1.1.1.81). Catalysed by glyoxylate/hydroxypyruvate reductase: NWE53_12100, NWE53_19995.
  2-Phospho-D-glycerate <=> 3-Phospho-D-glycerate (R01518, EC 5.4.2.12). Catalysed by 2,3-bisphosphoglycerate-independent phosphoglycerate mutase: gpmI (NWE53_13475).

## Modules complete in this genome
  Serine biosynthesis, glycerate-3P => serine (M00020)
